A KEGG organism pathway
Organism: Microtus oregoni (creeping vole) (Eukaryotes > Animals > Mammals > Rodents)
The steps and any description are KEGG's general ones. This genome's genes are matched to them by orthology.

Reactions:
  epsilon-Caprolactone => 6-Hydroxyhexanoic acid. epsilon-Caprolactone + H2O <=> 6-Hydroxyhexanoic acid (R03751, EC 3.1.1.17). Catalysed by gluconolactonase: 121443691, 121443705, 121443740, 121443742.
  6-Hydroxyhexanoic acid => Adipate semialdehyde. 6-Hydroxyhexanoic acid + NADP+ <=> Adipate semialdehyde + NADPH + H+ (R05231, EC 1.1.1.2). Catalysed by alcohol dehydrogenase (NADP+): Akr1a1 (121448154).
  1-Hydroxymethylnaphthalene => 1-Naphthaldehyde. 1-Hydroxymethylnaphthalene + NAD+ <=> 1-Naphthaldehyde + NADH + H+ (R06917, EC 1.1.1.1). Catalysed by S-(hydroxymethyl)glutathione dehydrogenase / alcohol dehydrogenase: 121446608.
  (2-Naphthyl)methanol => 2-Naphthaldehyde. (2-Naphthyl)methanol + NAD+ <=> 2-Naphthaldehyde + NADH + H+ (R06927, EC 1.1.1.1). Catalysed by S-(hydroxymethyl)glutathione dehydrogenase / alcohol dehydrogenase: 121446608.

The pathway described above: Degradation of aromatic compounds - Microtus oregoni (creeping vole)
KEGG pathway morg01220
Class: Pathway map
